EMBL GEMs Glutamicibacter arilaitensis KLBMP 5180: Valine, leucine and isoleucine degradation
Organism: Glutamicibacter arilaitensis KLBMP 5180
5 reactions and 3 genes.
The model file names no subsystems; reactions are grouped by the subsystem or pathway that their identifiers have in BiGG, VMH, KEGG or MetaCyc, so a group may be only a fragment of its pathway.

1. 3-hydroxyacyl-CoA dehydratase (3-hydroxyisobutyryl-CoA) (mitochondria) (ECOAH12), EC 4.2.1.17
   H2O + 2-Methylprop-2-enoyl-CoA => (S)-3-Hydroxyisobutyryl-CoA  (cytosol)

2. 2 Methylprop 2 enoyl CoA  2 Methylbut 2 enoyl CoA (ECOAH9ir), EC 4.2.1.17
   H2O + Trans-2-Methylbut-2-enoyl-CoA <=> (S)-3-Hydroxy-2-methylbutyryl-CoA  (cytosol)
   Genes: WP_060702323.1

3. 3 hydroxyacyl CoA dehydrogenase  2 Methylacetoacetyl CoA (HACD9), EC 1.1.1.35
   NAD+ + (S)-3-Hydroxy-2-methylbutyryl-CoA <=> H+ + NADH + 2-Methyl-3-acetoacetyl-CoA  (cytosol)

4. 2-Methylacetyl-CoA thiolase (MACCOAT), EC 2.3.1.9
   CoA + 2-Methyl-3-acetoacetyl-CoA => Acetyl-CoA + Propanoyl-CoA  (cytosol)
   Genes: WP_060701822.1 or WP_084793214.1

5. 2-oxoisovalerate dehydrogenase (acylating; 3-methyl-2-oxopentanoate) (OIVD3), EC 1.2.1.25
   (S)-3-Methyl-2-oxopentanoate + CoA + NAD+ => CO2 + NADH + 2-Methylbutanoyl-CoA  (cytosol)